S51_minglc_871_04-11-2021 (andreas-wagner-uzh/community-assembly-2022): Phenylalanine metabolism
Organism: an organism or community that the file does not name
8 reactions.
The model file names no subsystems; reactions are grouped by the subsystem or pathway that their identifiers have in BiGG, VMH, KEGG or MetaCyc, so a group may be only a fragment of its pathway.

reaction | equation | compartment | EC | gene rule | PMID
3-(2-Hydroxyphenyl)propanoate:NAD+ oxidoreductase | NADH + H+ + trans-2-Hydroxycinnamate => NAD + Melilotate | cytosol | - | - | -
Phenyllactate:NADP+ oxidoreductase | NADP + PLCT <=> NADPH + H+ + phpyr | cytosol | - | - | -
L-phenylalanine:NAD+ oxidoreductase (deaminating) | H2O + NAD + L-Phenylalanine <=> NADH + NH3 + H+ + phpyr | cytosol | - | - | -
phenylacetyl-CoA:quinone oxidoreductase | H2O + 2 Chinone + phaccoa => 2 Quinol + Phenylglyoxylyl-CoA | cytosol | - | - | -
rxn03783 | NADH + O2 + H+ + pac => H2O + NAD + 2-Hydroxyphenylacetate | cytosol | - | - | -
3-phenylpropanoate,NADH:oxygen oxidoreductase (2,3-hydroxylating) | NADH + O2 + H+ + Phenylpropanoate => NAD + cis-3-(3-carboxyethyl)-3,5-cyclohexadiene-1,2-diol | cytosol | - | - | -
Phenethylamine:oxygen oxidoreductase (deaminating) | H2O + O2 + peamn <=> NH3 + H2O2 + pacald | cytosol | - | - | -
L-Phenylalanine,tetrahydrobiopterin:oxygen oxidoreductase | O2 + L-Phenylalanine + Tetrahydrobiopterin => H2O + L-Tyrosine + Dihydrobiopterin | cytosol | - | - | -